One subsystem of 502393.12 (emmamglass/ProbioticsAndWomensHealth), a genome-scale metabolic model of Gemelliphila asaccharolytica: 11 reactions and 12 genes.
The model file names no subsystems; reactions are grouped by the subsystem or pathway that their identifiers have in BiGG, VMH, KEGG or MetaCyc, so a group may be only a fragment of its pathway.
Gene identifiers with a prefix, such as gsa:FOC50_07650, appear to be sequence matches in KEGG and can belong to other species.

reaction | equation | compartment | EC | gene rule | PMID
L-Alanine:NAD+ oxidoreductase (deaminating) | H2O + NAD + L-Alanine ⇌ NADH + NH3 + Pyruvate + H+ | cytosol | 1.4.1.1 | gsa:FOC50_07650 | -
GOGAT | NADP + 2 L-Glutamate ⇌ L-Glutamine + NADPH + 2-Oxoglutarate + H+ | cytosol | 1.4.1.13 | leo:AMK43_04810 | -
Glutamate Dehydrogenase 2 | H2O + NADP + L-Glutamate ⇌ NH3 + NADPH + 2-Oxoglutarate + H+ | cytosol | 1.4.1.3, 1.4.1.4 | leo:AMK43_04810 or spat:A0O21_03675 | -
2-oxoglutarate-glutamate aminotransferase | 2-Oxoglutarate + L-Aspartate ⇌ Oxaloacetate + L-Glutamate | cytosol | 2.6.1.1 | gmo:NCTC11323_00845 | -
Glutamate-Ammonia Ligase | ATP + NH3 + L-Glutamate → ADP + Phosphate + L-Glutamine + H+ | cytosol | 6.3.1.2 | gmo:NCTC11323_01134 | -
GLUN | H2O + L-Glutamine → NH3 + L-Glutamate | cytosol | 3.5.1.2, 3.5.1.38, 6.3.5.4 | haxi:HAALTHF_04080n or gsa:FOC50_01715 or lba:Lebu_1616 | -
Glucosamine--Fructose-6-Phosphate Aminotransferase (Isomerizing) | L-Glutamine + D-fructose-6-phosphate ⇌ L-Glutamate + D-Glucosamine phosphate | cytosol | 2.6.1.16 | got:AXE85_00450 | -
ASNN | L-Asparagine + H2O → L-Aspartate + NH3 | cytosol | 3.5.1.1, 3.5.1.38 | frc:KX01_641 | -
ARGSS | Citrulline + ATP + L-Aspartate → L-Argininosuccinate + PPi + AMP + 2 H+ | cytosol | 6.3.4.5 | apr:Apre_0487 | -
2-(Nomega-L-arginino)succinate arginine-lyase (fumarate-forming) | L-Argininosuccinate ⇌ L-Arginine + Fumarate | cytosol | 4.3.2.1 | apr:Apre_0488 | -
L-Aspartate:ammonia ligase (AMP-forming) | ATP + NH3 + L-Aspartate → PPi + AMP + 2 H+ + L-Asparagine | cytosol | 6.3.1.1, 6.3.5.4 | - | -

Genes: leo:AMK43_04810, spat:A0O21_03675, frc:KX01_641, gmo:NCTC11323_00845, apr:Apre_0487, haxi:HAALTHF_04080n, gsa:FOC50_01715, lba:Lebu_1616, apr:Apre_0488, gmo:NCTC11323_01134, gsa:FOC50_07650, got:AXE85_00450

Subsystem: Alanine, aspartate and glutamate metabolism